Ralstonia solanacearum (kerima01/FluxAnalysis_Ralstonia): Exchange cofactor substrate
Organism: Ralstonia solanacearum
12 reactions and 12 genes.

1. Adenosylcobalamin_exchange
   Adenosylcobalamin [extracellular] <=> Adenosylcobalamin [boundary]
   Genes: e0050

2. aerobactin like Fe III exchange
   Aerobactin like fe3 loaded [extracellular] <=> Aerobactin like fe3 loaded [boundary]
   Genes: e0058

3. aerobactin like exchange
   Aerobactin_like [extracellular] <=> Aerobactin_like [boundary]
   Genes: e0057

4. Ferrichrome_exchange
   Ferrichrome [extracellular] <=> Ferrichrome [boundary]
   Genes: e0117

5. Thiamin_exchange
   Thiamin [extracellular] <=> Thiamin [boundary]
   Genes: e0425

6. Cobinamide_exchange
   Cobinamide [extracellular] <=> Cobinamide [boundary]
   Genes: e0078

7. Cob I alamin exchange
   Cob I alamin [extracellular] <=> Cob I alamin [boundary]
   Genes: e0079

8. Nicotinate_exchange
   Nicotinate [extracellular] <=> Nicotinate [boundary]
   Genes: e0205

9. micacocidin fe3 exchange
   Micacocidin Fe3 loaded [extracellular] <=> Micacocidin Fe3 loaded [boundary]
   Genes: e0116

10. Pantothenate exchange
   R Pantothenate [extracellular] <=> R Pantothenate [boundary]
   Genes: e0266

11. Ferrichrome minus Fe III exchange
   Ferrichrome minus Fe III [extracellular] <=> Ferrichrome minus Fe III [boundary]
   Genes: e0118

12. micacocidin_exchange
   Micacocidin [extracellular] <=> Micacocidin [boundary]
   Genes: e0191

Genes: e0050, e0058, e0057, e0117, e0425, e0078, e0079, e0205, e0116, e0266, e0118, e0191